Pathway: Carbon metabolism - Burkholderia pseudomallei BPC006
KEGG pathway bpq01200
Organism: Burkholderia pseudomallei BPC006 (Prokaryotes > Bacteria > Betaproteobacteria > Burkholderia)
Projected from a reference pathway through KEGG orthologs, so not all of it need apply to this organism.
Only part of this genome's gene assignments is listed here.
Class: Pathway map

Glycolysis (Embden-Meyerhof pathway), glucose => pyruvate (module M00001, complete in this genome)
Step 1: alpha-D-Glucose => alpha-D-Glucose 6-phosphate. Reaction R01786 or R02189 or R09085.
Step 2: alpha-D-Glucose 6-phosphate <=> D-Fructose 6-phosphate (R13199, EC 5.3.1.9). Catalysed by glucose-6-phosphate isomerase: BPC006_I2390.
Step 3: D-Fructose 6-phosphate => D-Fructose 1,6-bisphosphate. ATP + D-Fructose 6-phosphate <=> ADP + D-Fructose 1,6-bisphosphate (R00756, EC 2.7.1.11). Catalysed by 6-phosphofructokinase 2: BPC006_II2620.
Step 4: D-Fructose 1,6-bisphosphate <=> Glycerone phosphate + D-Glyceraldehyde 3-phosphate (R01068, EC 4.1.2.13). Catalysed by fructose-bisphosphate aldolase, class II: BPC006_I0832.
Step 5: Glycerone phosphate <=> D-Glyceraldehyde 3-phosphate. D-Glyceraldehyde 3-phosphate <=> Glycerone phosphate (R01015, EC 5.3.1.1). Catalysed by triosephosphate isomerase (TIM): BPC006_I1340.
Step 6: D-Glyceraldehyde 3-phosphate <=> 3-Phospho-D-glyceroyl phosphate. D-Glyceraldehyde 3-phosphate + Orthophosphate + NAD+ <=> 3-Phospho-D-glyceroyl phosphate + NADH + H+ (R01061, EC 1.2.1.12). Catalysed by glyceraldehyde 3-phosphate dehydrogenase (phosphorylating): BPC006_I3514.
Step 7: 3-Phospho-D-glyceroyl phosphate <=> 3-Phospho-D-glycerate. ATP + 3-Phospho-D-glycerate <=> ADP + 3-Phospho-D-glyceroyl phosphate (R01512, EC 2.7.2.3). Catalysed by phosphoglycerate kinase: BPC006_I0828.
Step 8: 3-Phospho-D-glycerate <=> 2-Phospho-D-glycerate. 2-Phospho-D-glycerate <=> 3-Phospho-D-glycerate (R01518, EC 5.4.2.11). Catalysed by 2,3-bisphosphoglycerate-dependent phosphoglycerate mutase: BPC006_I0482; 2,3-bisphosphoglycerate-dependent phosphoglycerate mutase: BPC006_I3455.
Step 9: 2-Phospho-D-glycerate <=> Phosphoenolpyruvate. 2-Phospho-D-glycerate <=> Phosphoenolpyruvate + H2O (R00658, EC 4.2.1.11). Catalysed by enolase 1/2/3: BPC006_I2673.
Step 10: Phosphoenolpyruvate => Pyruvate. ATP + Pyruvate <=> ADP + Phosphoenolpyruvate (R00200, EC 2.7.1.40). Catalysed by pyruvate kinase: BPC006_I0831, BPC006_II0167.

Methylcitrate cycle (module M00982, complete in this genome)
Step 1: Oxaloacetate + Propanoyl-CoA <=> 2-Methylcitrate. 2-Methylcitrate + CoA <=> Propanoyl-CoA + Oxaloacetate + H2O (R00931, EC 2.3.3.5). Catalysed by 2-methylcitrate synthase: BPC006_II0276.
Step 2: 2-Methylcitrate => 2-Methyl-trans-aconitate. 2-Methylcitrate <=> 2-Methyl-trans-aconitate + H2O (R11263, EC 4.2.1.117). Catalysed by 2-methylcitrate dehydratase (2-methyl-trans-aconitate forming): BPC006_II0277.
Step 3: 2-Methyl-trans-aconitate <=> (Z)-But-2-ene-1,2,3-tricarboxylate (R11264, EC 5.3.3.-). Catalysed by 2-methylaconitate isomerase: BPC006_II0278.
* Alternative to steps 2-3: 2-Methylcitrate => (Z)-But-2-ene-1,2,3-tricarboxylate. 2-Methylcitrate <=> (Z)-But-2-ene-1,2,3-tricarboxylate + H2O (R04424, EC 4.2.1.79). Catalysed by 2-methylcitrate dehydratase: BPC006_II2312, BPC006_II2872.
Step 4: (Z)-But-2-ene-1,2,3-tricarboxylate <=> (2S,3R)-3-Hydroxybutane-1,2,3-tricarboxylate. Reaction R04425.
Step 5: (2S,3R)-3-Hydroxybutane-1,2,3-tricarboxylate <=> Succinate. (2S,3R)-3-Hydroxybutane-1,2,3-tricarboxylate <=> Pyruvate + Succinate (R00409, EC 4.1.3.30). Catalysed by methylisocitrate lyase: BPC006_II0275.
Step 6: Succinate <=> Fumarate. Quinone + Succinate <=> Hydroquinone + Fumarate (R02164, EC 1.3.5.1). Catalysed by succinate dehydrogenase flavoprotein subunit: BPC006_II2305; succinate dehydrogenase iron-sulfur subunit: BPC006_II2304; succinate dehydrogenase membrane anchor subunit: BPC006_II2306.
Step 7: Fumarate <=> (S)-Malate. Reaction R01082.
Step 8: (S)-Malate <=> Oxaloacetate. (S)-Malate + NAD+ <=> Oxaloacetate + NADH + H+ (R00342, EC 1.1.1.37). Catalysed by malate dehydrogenase: BPC006_II2309.

Serine biosynthesis, glycerate-3P => serine (module M00020, complete in this genome)
Step 1: 3-Phospho-D-glycerate => 3-Phosphonooxypyruvate. 3-Phospho-D-glycerate + NAD+ <=> 3-Phosphonooxypyruvate + NADH + H+ (R01513, EC 1.1.1.95). Catalysed by D-3-phosphoglycerate dehydrogenase / 2-oxoglutarate reductase: BPC006_I0141, BPC006_I1388.
Step 2: 3-Phosphonooxypyruvate => O-Phospho-L-serine. O-Phospho-L-serine + 2-Oxoglutarate <=> 3-Phosphonooxypyruvate + L-Glutamate (R04173, EC 2.6.1.52). Catalysed by phosphoserine aminotransferase: BPC006_I2610, BPC006_I2987.
Step 3: O-Phospho-L-serine => L-Serine. O-Phospho-L-serine + H2O <=> L-Serine + Orthophosphate (R00582, EC 3.1.3.3). Catalysed by phosphoserine phosphatase: BPC006_I2238.

Glyoxylate cycle (module M00012, complete in this genome)
Step 1: Acetyl-CoA + Oxaloacetate <=> Citrate. Citrate + CoA <=> Acetyl-CoA + H2O + Oxaloacetate (R00351, EC 2.3.3.1, 2.3.3.5). Catalysed by citrate synthase: BPC006_I0935; 2-methylcitrate synthase: BPC006_II0276.
Step 2: Citrate => cis-Aconitate. Reaction R01325.
Step 3: cis-Aconitate => Isocitrate. Reaction R01900.
Step 4: Isocitrate => Glyoxylate. Reaction R00479.
Step 5: Acetyl-CoA + Glyoxylate <=> (S)-Malate. (S)-Malate + CoA <=> Acetyl-CoA + H2O + Glyoxylate (R00472, EC 2.3.3.9). Catalysed by malate synthase: BPC006_I2575.
Step 6: (S)-Malate <=> Oxaloacetate. Reaction R00342 (BPC006_II2309), as in step 8 of module M00982.

Phosphate acetyltransferase-acetate kinase pathway, acetyl-CoA => acetate (module M00579, complete in this genome)
Step 1: Acetyl-CoA <=> Acetyl phosphate. Acetyl-CoA + Orthophosphate <=> CoA + Acetyl phosphate (R00230, EC 2.3.1.8). Catalysed by phosphate acetyltransferase: BPC006_II2618.
Step 2: Acetyl phosphate <=> Acetate. ATP + Acetate <=> ADP + Acetyl phosphate (R00315, EC 2.7.2.1). Catalysed by acetate kinase: BPC006_II2619.

Reductive pentose phosphate cycle (Calvin cycle) (module M00165, partly present)
Step 1: CO2 + D-Ribulose 1,5-bisphosphate => 3-Phospho-D-glycerate. Reaction R00024.
Step 2: 3-Phospho-D-glycerate <=> 3-Phospho-D-glyceroyl phosphate. Reaction R01512 (BPC006_I0828), as in step 7 of module M00001.
Step 3: 3-Phospho-D-glyceroyl phosphate <=> D-Glyceraldehyde 3-phosphate. Reaction R01061 (BPC006_I3514), as in step 6 of module M00001.
Step 4: D-Glyceraldehyde 3-phosphate <=> Glycerone phosphate. Reaction R01015 (BPC006_I1340), as in step 5 of module M00001.
Step 5: D-Glyceraldehyde 3-phosphate + Glycerone phosphate <=> D-Fructose 1,6-bisphosphate. Reaction R01068 (BPC006_I0832), as in step 4 of module M00001.
Step 6: D-Fructose 1,6-bisphosphate => D-Fructose 6-phosphate. D-Fructose 1,6-bisphosphate + H2O <=> D-Fructose 6-phosphate + Orthophosphate (R00762, EC 3.1.3.11). Catalysed by fructose-1,6-bisphosphatase I: BPC006_I3023.
Step 7: D-Fructose 6-phosphate + D-Glyceraldehyde 3-phosphate <=> D-Erythrose 4-phosphate + D-Xylulose 5-phosphate. Reaction R01067.
Step 8: D-Erythrose 4-phosphate + Glycerone phosphate => Sedoheptulose 1,7-bisphosphate. Sedoheptulose 1,7-bisphosphate <=> Glycerone phosphate + D-Erythrose 4-phosphate (R01829, EC 4.1.2.13). Catalysed by fructose-bisphosphate aldolase, class II: BPC006_I0832.
Step 9: From the product of step 7: D-Erythrose 4-phosphate + D-Fructose 6-phosphate <=> Sedoheptulose 7-phosphate + D-Glyceraldehyde 3-phosphate. Reaction R08575.
Step 10: From the product of step 8: Sedoheptulose 1,7-bisphosphate => Sedoheptulose 7-phosphate. Reaction R01845.
Step 11: Sedoheptulose 7-phosphate + D-Glyceraldehyde 3-phosphate <=> D-Ribose 5-phosphate + D-Xylulose 5-phosphate. Reaction R01641.
Step 12: D-Ribose 5-phosphate <=> D-Ribulose 5-phosphate (R01056, EC 5.3.1.6). Catalysed by ribose 5-phosphate isomerase B: BPC006_II0340.
Step 13: From the product of step 11: D-Xylulose 5-phosphate <=> D-Ribulose 5-phosphate. Reaction R01529.
Step 14: D-Ribulose 5-phosphate => D-Ribulose 1,5-bisphosphate. Reaction R01523.

Further reactions
* Acetyl-CoA => Malonyl-CoA. ATP + Acetyl-CoA + HCO3- <=> ADP + Orthophosphate + Malonyl-CoA (R00742, EC 6.4.1.2). Catalysed by acetyl-CoA carboxylase, biotin carboxylase subunit: BPC006_I3553, BPC006_II0260; acetyl-CoA carboxylase carboxyl transferase subunit alpha: BPC006_I2639; acetyl-CoA carboxylase carboxyl transferase subunit beta: BPC006_II2278; acetyl-CoA carboxylase biotin carboxyl carrier protein: BPC006_I3552, BPC006_II0261.
* 3-Hydroxypropionyl-CoA => Propenoyl-CoA. 3-Hydroxypropionyl-CoA <=> Propenoyl-CoA + H2O (R03045, EC 4.2.1.17). Catalysed by 3-hydroxyacyl-CoA dehydrogenase / enoyl-CoA hydratase / 3-hydroxybutyryl-CoA epimerase: BPC006_I0072.
* Crotonoyl-CoA <=> (S)-3-Hydroxybutanoyl-CoA. (S)-3-Hydroxybutanoyl-CoA <=> Crotonoyl-CoA + H2O (R03026, EC 4.2.1.17). Catalysed by 3-hydroxyacyl-CoA dehydrogenase / enoyl-CoA hydratase / 3-hydroxybutyryl-CoA epimerase: BPC006_I0072.
* (S)-3-Hydroxybutanoyl-CoA <=> Acetoacetyl-CoA. (S)-3-Hydroxybutanoyl-CoA + NAD+ <=> Acetoacetyl-CoA + NADH + H+ (R01975, EC 1.1.1.35). Catalysed by 3-hydroxyacyl-CoA dehydrogenase / enoyl-CoA hydratase / 3-hydroxybutyryl-CoA epimerase: BPC006_I0072; 3-hydroxyacyl-CoA dehydrogenase: BPC006_I0456, BPC006_I0683, BPC006_I2376.
* Acetoacetyl-CoA <=> Acetyl-CoA. 2 Acetyl-CoA <=> CoA + Acetoacetyl-CoA (R00238, EC 2.3.1.9). Catalysed by acetyl-CoA C-acetyltransferase: BPC006_I0071, BPC006_I0403, BPC006_I2241, BPC006_I2247, BPC006_I2374.
* Pyruvate => Phosphoenolpyruvate. ATP + Pyruvate + H2O <=> AMP + Phosphoenolpyruvate + Orthophosphate (R00199, EC 2.7.9.2). Catalysed by pyruvate, water dikinase: BPC006_I2513.
* Phosphoenolpyruvate => Oxaloacetate. Orthophosphate + Oxaloacetate <=> H2O + Phosphoenolpyruvate + CO2 (R00345, EC 4.1.1.31). Catalysed by phosphoenolpyruvate carboxylase: BPC006_I1066.
* Succinate <=> Succinyl-CoA. ATP + Succinate + CoA <=> ADP + Orthophosphate + Succinyl-CoA (R00405, EC 6.2.1.5). Catalysed by succinyl-CoA synthetase alpha subunit: BPC006_I0806; succinyl-CoA synthetase beta subunit: BPC006_I0805.
* Acetoacetyl-CoA <=> (R)-3-Hydroxybutanoyl-CoA. (R)-3-Hydroxybutanoyl-CoA + NADP+ <=> Acetoacetyl-CoA + NADPH + H+ (R01977, EC 1.1.1.36). Catalysed by acetoacetyl-CoA reductase: BPC006_I2246.
* 2-Oxoglutarate <=> Isocitrate. Isocitrate + NADP+ <=> 2-Oxoglutarate + CO2 + NADPH + H+ (R00267, EC 1.1.1.42). Catalysed by isocitrate dehydrogenase: BPC006_I0946.
* Hydrogen peroxide => Oxygen. 2 Hydrogen peroxide <=> Oxygen + 2 H2O (R00009, EC 1.11.1.6). Catalysed by catalase: BPC006_II2941.
* Glycine => L-Serine. 5,10-Methylenetetrahydrofolate + Glycine + H2O <=> Tetrahydrofolate + L-Serine (R00945, EC 2.1.2.1). Catalysed by glycine hydroxymethyltransferase: BPC006_I3279, BPC006_II0785.
* Glycine => Ammonia. Glycine + Tetrahydrofolate + NAD+ <=> 5,10-Methylenetetrahydrofolate + Ammonia + CO2 + NADH + H+ (R01221, EC 1.4.1.27). Catalysed by dihydrolipoyl dehydrogenase: BPC006_I1824, BPC006_I2708, BPC006_II3011.
* beta-D-Glucose 6-phosphate => D-Glucono-1,5-lactone 6-phosphate. beta-D-Glucose 6-phosphate + NADP+ <=> D-Glucono-1,5-lactone 6-phosphate + NADPH + H+ (R02736, EC 1.1.1.363, 1.1.1.49). Catalysed by glucose-6-phosphate 1-dehydrogenase: BPC006_I3094.
* beta-D-Glucose 6-phosphate => D-Glucono-1,5-lactone 6-phosphate. beta-D-Glucose 6-phosphate + NAD+ <=> D-Glucono-1,5-lactone 6-phosphate + NADH + H+ (R10907, EC 1.1.1.363). Catalysed by glucose-6-phosphate 1-dehydrogenase: BPC006_I3094.
* Acetate => Acetyl-CoA. ATP + Acetate + CoA <=> AMP + Diphosphate + Acetyl-CoA (R00235, EC 6.2.1.1). Catalysed by acetyl-CoA synthetase: BPC006_I1586, BPC006_II0504, BPC006_II0874.
* 3-Oxopropanoate => Acetyl-CoA. 3-Oxopropanoate + CoA + NAD+ <=> Acetyl-CoA + CO2 + NADH + H+ (R00705, EC 1.2.1.18, 1.2.1.27). Catalysed by malonate-semialdehyde dehydrogenase (acetylating) / methylmalonate-semialdehyde dehydrogenase: BPC006_I4104, BPC006_II0875, BPC006_II1044.
* 3-Oxopropanoate => Acetyl-CoA. 3-Oxopropanoate + CoA + NADP+ <=> Acetyl-CoA + CO2 + NADPH + H+ (R00706, EC 1.2.1.18). Catalysed by malonate-semialdehyde dehydrogenase (acetylating) / methylmalonate-semialdehyde dehydrogenase: BPC006_I4104, BPC006_II0875, BPC006_II1044.
* Glycerone => Glycerone phosphate. ATP + Glycerone <=> ADP + Glycerone phosphate (R01011, EC 2.7.1.29). Catalysed by triose/dihydroxyacetone kinase / FAD-AMP lyase (cyclizing): BPC006_I2153.
* Dihydrolipoylprotein => Lipoylprotein. Dihydrolipoylprotein + NAD+ <=> Lipoylprotein + NADH + H+ (R03815, EC 1.8.1.4). Catalysed by dihydrolipoyl dehydrogenase: BPC006_I1824, BPC006_I2708, BPC006_II3011.
* L-Serine => O-Acetyl-L-serine. L-Serine + Acetyl-CoA <=> O-Acetyl-L-serine + CoA (R00586, EC 2.3.1.30). Catalysed by serine O-acetyltransferase: BPC006_II1804.
* D-Ribose 5-phosphate <=> 5-Phospho-alpha-D-ribose 1-diphosphate. ATP + D-Ribose 5-phosphate <=> AMP + 5-Phospho-alpha-D-ribose 1-diphosphate (R01049, EC 2.7.6.1). Catalysed by ribose-phosphate pyrophosphokinase: BPC006_I0575.
* 2-Oxoglutarate <=> L-Glutamate. L-Glutamate + NADP+ + H2O <=> 2-Oxoglutarate + Ammonia + NADPH + H+ (R00248, EC 1.4.1.3). Catalysed by glutamate dehydrogenase (NAD(P)+): BPC006_I3482.
* Pyruvate => Acetyl-CoA. Pyruvate + CoA + NAD+ <=> Acetyl-CoA + CO2 + NADH + H+ (R00209, EC 1.2.1.104). Catalysed by dihydrolipoyl dehydrogenase: BPC006_I1824, BPC006_I2708, BPC006_II3011; pyruvate dehydrogenase E2 component (dihydrolipoyllysine-residue acetyltransferase): BPC006_I2709.
* 2-Oxoglutarate => Succinyl-CoA. 2-Oxoglutarate + CoA + NAD+ <=> Succinyl-CoA + CO2 + NADH + H+ (R08549, EC 1.2.1.105). Catalysed by 2-oxoglutarate dehydrogenase E1 component: BPC006_I1822; dihydrolipoyl dehydrogenase: BPC006_I1824, BPC006_I2708, BPC006_II3011; 2-oxoglutarate dehydrogenase E2 component (dihydrolipoamide succinyltransferase): BPC006_I1823.
* alpha-D-Glucose 6-phosphate <=> beta-D-Fructose 6-phosphate (R02740, EC 5.3.1.9). Catalysed by glucose-6-phosphate isomerase: BPC006_I2390.
* Ammonia => Carbamoyl phosphate. ATP + Ammonia + HCO3- <=> ADP + Carbamoyl phosphate + H2O (R00150, EC 2.7.2.2). Catalysed by carbamate kinase: BPC006_I2036.
* Formate => CO2. Formate + NAD+ <=> H+ + CO2 + NADH (R00519, EC 1.17.1.9). Catalysed by formate dehydrogenase major subunit: BPC006_I3000, BPC006_II2234, BPC006_II2235; formate dehydrogenase iron-sulfur subunit: BPC006_I2999, BPC006_II2233; formate dehydrogenase subunit delta: BPC006_I3001; formate dehydrogenase subunit gamma: BPC006_I2998, BPC006_II2232.
* Formaldehyde => Formate. S-Formylglutathione + H2O <=> Formate + Glutathione (R00527, EC 3.1.2.12). Catalysed by S-formylglutathione hydrolase: BPC006_I0857.
* Formaldehyde => Formate. Formaldehyde + NAD+ + H2O <=> Formate + NADH + H+ (R00604, EC 1.2.1.46). Catalysed by glutathione-independent formaldehyde dehydrogenase: BPC006_II0783.
* Formaldehyde => Formate. S-(Hydroxymethyl)glutathione + NAD+ <=> S-Formylglutathione + NADH + H+ (R06983, EC 1.1.1.284). Catalysed by S-(hydroxymethyl)glutathione dehydrogenase / alcohol dehydrogenase: BPC006_I0856.
* D-Glucono-1,5-lactone => D-Gluconic acid. D-Glucono-1,5-lactone + H2O <=> D-Gluconic acid (R01519, EC 3.1.1.17). Catalysed by gluconolactonase: BPC006_II0044.

Modules complete in this genome
* Serine biosynthesis, glycerate-3P => serine (M00020)
* Citrate cycle, first carbon oxidation, oxaloacetate => 2-oxoglutarate (M00010)
* Citrate cycle, second carbon oxidation, 2-oxoglutarate => oxaloacetate (M00011)
* Glyoxylate cycle (M00012)
* Glycolysis, core module involving three-carbon compounds (M00002)
* PRPP biosynthesis, ribose-5P => PRPP (M00005)
* Glycolysis (Embden-Meyerhof pathway), glucose => pyruvate (M00001)
* Pentose phosphate pathway, non-oxidative phase, fructose-6P => ribose-5P (M00007)
* Entner-Doudoroff pathway, glucose-6P => glyceraldehyde-3P + pyruvate (M00008)
* Phosphate acetyltransferase-acetate kinase pathway, acetyl-CoA => acetate (M00579)
* CAM (Crassulacean acid metabolism), dark (M00168)
* Methylcitrate cycle (M00982)
